The Consensus Genome-Scale Metabolic Model of Yeast (hongzhonglu/digital_cell_course), a genome-scale metabolic model of Saccharomyces cerevisiae S288C: subsystems with one or two reactions

Biotin metabolism
- H+ + L-alanine + pimeloyl-CoA -> 8-amino-7-oxononanoate + CO2 + CoA in the cytoplasm. 8-amino-7-oxononanoate synthase, no gene assigned. PMID 16269718. model.S(601,77) curated (PR #222)

Fatty acid degradation
- 2 acetyl-CoA <-> acetoacetyl-CoA + CoA in the mitochondrion. acetyl-CoA C-acetyltransferase (EC 2.3.1.9), encoded by ERG10.

C5-branched dibasic acid metabolism
- cis-aconitate <-> trans-aconitate in the mitochondrion. spontaneous cis-aconitate(3-) to trans-aconitate, no gene assigned. PMID 11329290.
- cis-aconitate <-> trans-aconitate in the cytoplasm. spontaneous cis-aconitate(3-) to trans-aconitate, no gene assigned. PMID 11329290.

Propanoate metabolism
- dihydroxyacetone phosphate -> methylglyoxal + phosphate in the cytoplasm. methylglyoxal synthase, no gene assigned.

Superoxide metabolism
- 2 H+ + 2 superoxide -> hydrogen peroxide + oxygen in the mitochondrion. superoxide:superoxide oxidoreductase (EC 1.15.1.1), encoded by SOD2. added after new annotation (PR #142) | rxnDirection curated (PR #227)
- 2 H+ + 2 superoxide -> hydrogen peroxide + oxygen in the cytoplasm. superoxide:superoxide oxidoreductase (EC 1.15.1.1), encoded by SOD1. added after new annotation (PR #142) | rxnDirection curated (PR #227)

Transport [m, v]
- Zn(2+) [mitochondrion] <-> Zn(2+) [vacuole]. Zinc transporter YKE4, encoded by ZRC1 or COT1. added after new annotation (PR #142)

Lipoic acid metabolism
- octanoyl-ACP + Apoprotein <-> ACP1 + Protein N6-(octanoyl)lysine in the mitochondrion. octanoyl-[acp]:protein N6-octanoyltransferase (EC 2.3.1.181), encoded by LIP2. added after new annotation (PR #142)
- Apoprotein + Lipoyl-[acp] <-> ACP1 + Protein N6-(lipoyl)lysine in the mitochondrion. lipoyl-[acp]:protein N6-lipoyltransferase (EC 2.3.1.181), encoded by LIP2. added after new annotation (PR #142)

Ascorbate and aldarate metabolism
- 2 H2O + NAD + D-Glucuronolactone -> 3 H+ + NADH + D-Glucarate in the cytoplasm. D-Glucuronolactone:NAD+ oxidoreductase (EC 1.2.1.3), encoded by HFD1. added after new annotation (PR #142) | rxnDirection curated (PR #227)
- H2O + NAD + 4-Trimethylammoniobutanal <-> 2 H+ + NADH + 4-Trimethylammoniobutanoate in the cytoplasm. 4-Trimethylammoniobutanal:NAD+ 1-oxidoreductase; 4-Trimethylammoniobutanal:NAD+ oxidoreductase (EC 1.2.1.3), encoded by HFD1. added after new annotation (PR #142) | model.S(601,3658) curated (PR #222)

Insect hormone biosynthesis
- H2O + NAD + 2-trans,6-trans-Farnesal <-> 2 H+ + NADH + Farnesoic acid in the cytoplasm. farnesal:NAD+ oxidoreductase (EC 1.2.1.3), encoded by HFD1. added after new annotation (PR #142) | model.S(601,3668) curated (PR #222)

Taurine and hypotaurine metabolism
- H2O + cysteamine S-phosphate -> phosphate + cysteamine in the cytoplasm. alkaline phosphatase (EC 3.1.3.-), no gene assigned. added after the Biolog update (PR #149); rhea:37251;cysteamine S-phosphate_P Source
- oxygen + cysteamine -> H+ + hypotaurine in the cytoplasm. Cysteamine:oxygen oxidoreductase (EC 1.13.11.19), no gene assigned. added after the Biolog update (PR #149); rhea:14409;cysteamine S-phosphate_P Source